mcapsBath (ChristianLieven/memote-m-capsulatus): Folate Metabolism
Organism: an organism or community that the file does not name
11 reactions and 13 genes.
The model file names no subsystems; reactions are grouped by the subsystem or pathway that their identifiers have in BiGG, VMH, KEGG or MetaCyc, so a group may be only a fragment of its pathway.

1. Folate reductase (FOLR2), EC 1.5.1.3
   folate + H(+) + NADPH → dihydrofolate(2-) + NADP(+)  (cytosol)
   Genes: MCA2729
   Rhea 31103, 31104; KEGG R02236; MetaNetX MNXR2269

2. MTHFD GAPFILLING c (MTHFD_GAPFILLING)
   (6R)-5,10-methylenetetrahydrofolate + NADP(+) ⇌ (6R)-5,10-methenyltetrahydrofolate + NADPH  (cytosol)

3. Aminomethyltransferase (FOMETRi), EC 2.1.2.10
   H2O + (6R)-5,10-methenyltetrahydrofolate → 5-Formyltetrahydrofolate + H(+)  (cytosol)
   Genes: MCA0350
   KEGG R02300; MetaNetX MNXR55428

4. 5 formethyltetrahydrofolate cyclo ligase (FTHFCL), EC 6.3.3.2
   5-Formyltetrahydrofolate + ATP → ADP + (6R)-5,10-methenyltetrahydrofolate + phosphate  (cytosol)
   Genes: MCA2773
   KEGG R02301; MetaNetX MNXR55443

5. Formate-tetrahydrofolate ligase (FTHFLi), EC 6.3.4.3
   ATP + formate + (6S)-5,6,7,8-tetrahydrofolate → 10-formyltetrahydrofolate(2-) + ADP + phosphate  (cytosol)
   Genes: MCA2219 or MCA1747 or MCA2009
   Rhea 20221, 20222; KEGG R00943; MetaNetX MNXR2319

6. TetrahydrofolateL glutamate gamma ligase  ADP forming (THFGLUS), EC 6.3.2.17
   ATP + L-glutamate + (6S)-5,6,7,8-tetrahydrofolate → ADP + H(+) + phosphate + a tetrahydrofolate-glutamate  (cytosol)
   Genes: MCA2492
   KEGG R00942; MetaNetX MNXR55940 Closed in the default model.

7. 2-amino-4-hydroxy-6-hydroxymethyldihydropteridine diphosphokinase (HPPK)
   2-amino-6-(hydroxymethyl)-7,8-dihydropteridin-4-ol + ATP → 2-Amino-4-hydroxy-6-hydroxymethyl-7,8-dihydropteridine diphosphate + AMP + H(+)  (cytosol)
   Genes: MCA2313 or MCA2987
   Rhea 11412, 11413; KEGG R03503; MetaNetX MNXR55638

8. Alkaline phosphatase  Dihydroneopterin (AKP1), EC 3.1.3.1
   7,8-dihydroneopterin 3'-triphosphate(4-) + 3 H2O → 7,8-dihydroneopterin + 2 H(+) + 3 phosphate  (cytosol)
   Genes: MCA0221 or MCA2187
   KEGG R04620; MetaNetX MNXR603

9. Glycine Cleavage System (GLYCL), EC 1.4.4.2, 1.8.1.4, 2.1.2.10
   glycine + NAD(+) + (6S)-5,6,7,8-tetrahydrofolate → CO(2) + (6R)-5,10-methylenetetrahydrofolate + NADH(2-) + Ammonium  (cytosol)
   Genes: MCA0051 or MCA0350
   Rhea 27758, 27759; KEGG R01221; MetaNetX MNXR2758

10. 5 10 methylenetetrahydrofolatereductase  NADPH (MTHFR3), EC 1.5.1.20
   2 H(+) + (6R)-5,10-methylenetetrahydrofolate + NADPH → 5-methyltetrahydrofolate(2-) + NADP(+)  (cytosol)
   Genes: MCA0137
   Rhea 19817, 19818; KEGG R01224; MetaNetX MNXR3645

11. 5,10-methylenetetrahydrofolate reductase (NADH) (MTHFR2), EC 1.5.1.20
   2 H(+) + (6R)-5,10-methylenetetrahydrofolate + NADH(2-) → 5-methyltetrahydrofolate(2-) + NAD(+)  (cytosol)
   Genes: MCA0137
   Rhea 19821, 19822; KEGG R07168; MetaNetX MNXR3644

Genes: MCA0051, MCA0350, MCA2729, MCA0137, MCA2773, MCA2219, MCA1747, MCA2009, MCA2492, MCA2313, MCA2987, MCA0221, MCA2187